Transport of unknown mechanism in an organism or community that the file does not name
Subsystem of SRR9275515.asm1 (Gibbons-Lab/2021_microbiome_course_data), a genome-scale metabolic model of an organism or community that the file does not name. It holds 6 reactions and 1 gene.
The model file names no subsystems; reactions are grouped by the subsystem or pathway that their identifiers have in BiGG, VMH, KEGG or MetaCyc, so a group may be only a fragment of its pathway.

- Acetamide [extracellular space] -> Acetamide [cytosol]. Acetamide transport, extracellular, no gene assigned.
- Biotin [cytosol] <-> Biotin [extracellular space]. Release of biotin across the basolatral membrane, encoded by k141_26_362.
- 4,5-dihydroxy-2,3-pentanedione [cytosol] -> 4,5-dihydroxy-2,3-pentanedione [extracellular space]. DHPt, no gene assigned.
- Isobutanol [cytosol] -> Isobutanol [extracellular space]. IBTOLt, no gene assigned.
- (R)-Pantothenate [extracellular space] <-> (R)-Pantothenate [cytosol]. Transport of (R)-Pantothenate, no gene assigned.
- Thiamin [extracellular space] <-> Thiamin [cytosol]. Thiamine transprot (passive - red blood cell), no gene assigned.